ecModel_batch_curated (Yeast-Species-GEMs, ec_yHMPu5000034710_Kluyveromyces_dobzhanskii_GEM): Biosynthesis of unsaturated fatty acids
Organism: an organism that the file does not name
83 reactions and 9 genes.

1. acetyl-CoA C-acyltransferase (palmitoyl-CoA) (r_0100), EC 2.3.1.16
   3-oxooctadecanoyl-CoA + coenzyme A → acetyl-CoA + palmitoyl-CoA  (peroxisome)
   Genes: A0A0A8LCC7_9SACH

2. acyl-CoA oxidase (hexadecanoyl-CoA) (r_0123), EC 1.3.3.6
   oxygen + palmitoyl-CoA → hexadec-2-enoyl-CoA + hydrogen peroxide  (peroxisome)
   Genes: A0A0A8LCG2_9SACH

3. peroxisomal acyl-CoA thioesterase (r_0847), EC 3.1.2.2
   H2O + palmitoyl-CoA → coenzyme A + H+ + palmitate  (peroxisome)
   Genes: A0A0A8L9G9_9SACH

4. acetyl-CoA C-acyltransferase (tetracosanoyl-CoA) (r_0101), EC 2.3.1.16
   3-oxohexacosanoyl-CoA + coenzyme A → acetyl-CoA + tetracosanoyl-CoA  (peroxisome)
   Genes: A0A0A8LCC7_9SACH

5. acyl-CoA oxidase (tetracosanoyl-CoA) (r_2241), EC 1.3.3.6
   oxygen + tetracosanoyl-CoA → hydrogen peroxide + trans-tetracos-2-enoyl-CoA  (peroxisome)
   Genes: A0A0A8LCG2_9SACH

6. acetyl-CoA C-acyltransferase (myristoyl-CoA) (r_0102), EC 2.3.1.16
   3-oxopalmitoyl-CoA + coenzyme A → acetyl-CoA + myristoyl-CoA  (peroxisome)
   Genes: A0A0A8LCC7_9SACH

7. acyl-CoA oxidase (tetradecanoyl-CoA) (r_0125), EC 1.3.3.6
   myristoyl-CoA + oxygen → hydrogen peroxide + trans-tetradec-2-enoyl-CoA  (peroxisome)
   Genes: A0A0A8LCG2_9SACH

8. peroxisomal acyl-CoA thioesterase (r_0848), EC 3.1.2.2
   H2O + myristoyl-CoA → coenzyme A + H+ + myristate  (peroxisome)
   Genes: A0A0A8L9G9_9SACH

9. acetyl-CoA C-acyltransferase (lauroyl-CoA) (r_0105), EC 2.3.1.16
   3-oxotetradecanoyl-CoA + coenzyme A → acetyl-CoA + lauroyl-CoA  (peroxisome)
   Genes: A0A0A8LCC7_9SACH

10. acyl-CoA oxidase (dodecanoyl-CoA) (r_0121), EC 1.3.3.6
   lauroyl-CoA + oxygen → hydrogen peroxide + trans-dodec-2-enoyl-CoA  (peroxisome)
   Genes: A0A0A8LCG2_9SACH

11. peroxisomal acyl-CoA thioesterase (r_0845), EC 3.1.2.2
   H2O + lauroyl-CoA → coenzyme A + H+ + laurate  (peroxisome)
   Genes: A0A0A8L9G9_9SACH

12. acetyl-CoA C-acyltransferase (octanoyl-CoA) (r_0106), EC 2.3.1.16
   3-oxodecanoyl-CoA + coenzyme A → acetyl-CoA + octanoyl-CoA  (peroxisome)
   Genes: A0A0A8LCC7_9SACH

13. peroxisomal acyl-CoA thioesterase (r_0850), EC 3.1.2.2
   H2O + octanoyl-CoA → coenzyme A + H+ + octanoate  (peroxisome)
   Genes: A0A0A8L9G9_9SACH

14. acyl-CoA oxidase (octanoyl-CoA) (r_2238), EC 1.3.3.6
   octanoyl-CoA + oxygen → hydrogen peroxide + trans-oct-2-enoyl-CoA  (peroxisome)
   Genes: A0A0A8LCG2_9SACH

15. acetyl-CoA C-acyltransferase (decanoyl-CoA) (r_0107), EC 2.3.1.16
   3-oxolauroyl-CoA + coenzyme A → acetyl-CoA + decanoyl-CoA  (peroxisome)
   Genes: A0A0A8LCC7_9SACH

16. acyl-CoA oxidase (decanoyl-CoA) (r_0120), EC 1.3.3.6
   decanoyl-CoA + oxygen → hydrogen peroxide + trans-dec-2-enoyl-CoA  (peroxisome)
   Genes: A0A0A8LCG2_9SACH

17. peroxisomal acyl-CoA thioesterase (r_0844), EC 3.1.2.2
   decanoyl-CoA + H2O → coenzyme A + decanoate + H+  (peroxisome)
   Genes: A0A0A8L9G9_9SACH

18. acyl-CoA oxidase (hexacosanoyl-CoA) (r_0122), EC 1.3.3.6
   hexacosanoyl-CoA + oxygen → hydrogen peroxide + trans-hexacos-2-enoyl-CoA  (peroxisome)
   Genes: A0A0A8LCG2_9SACH

19. 3-oxoacyl-ACP reductase (3-hydroxybutanoyl-ACP) (r_2145), EC 1.1.1.100
   H+ + NADPH + acetoacetyl-ACP → NADP(+) + 3-hydroxybutanoyl-ACP  (mitochondrion)
   Genes: A0A0A8LAY0_9SACH

20. 3-oxoacyl-ACP reductase (3-hydroxyhexanoyl-ACP) (r_2146), EC 1.1.1.100
   H+ + NADPH + 3-oxo-hexanoyl-ACP → NADP(+) + 3-hydroxyhexanoyl-ACP  (mitochondrion)
   Genes: A0A0A8LAY0_9SACH

21. 3-oxoacyl-ACP reductase (3-hydroxyoctanoyl-ACP) (r_2147), EC 1.1.1.100
   H+ + NADPH + 3-oxo-octanoyl-ACP → NADP(+) + 3-hydroxyoctanoyl-ACP  (mitochondrion)
   Genes: A0A0A8LAY0_9SACH

22. peroxisomal acyl-CoA thioesterase (16:1) (r_2234), EC 3.1.2.2
   H2O + palmitoleoyl-CoA(4-) → coenzyme A + H+ + palmitoleate  (peroxisome)
   Genes: A0A0A8L9G9_9SACH

23. peroxisomal acyl-CoA thioesterase (18:1) (r_2235), EC 3.1.2.2
   H2O + oleoyl-CoA → coenzyme A + H+ + oleate  (peroxisome)
   Genes: A0A0A8L9G9_9SACH

24. acyl-CoA oxidase (palmitoleoyl-CoA) (r_2242), EC 1.3.3.6
   oxygen + palmitoleoyl-CoA(4-) → hydrogen peroxide + trans-2,cis-9-hexadecadienoyl-CoA  (peroxisome)
   Genes: A0A0A8LCG2_9SACH

25. acyl-CoA oxidase (oleoyl-CoA) (r_2245), EC 1.3.3.6
   oleoyl-CoA + oxygen → hydrogen peroxide + trans-2,cis-9-octadecadienoyl-CoA  (peroxisome)
   Genes: A0A0A8LCG2_9SACH

26. acetyl-CoA C-acyltransferase (acetyl-CoA) (r_2283), EC 2.3.1.16
   coenzyme A + acetoacetyl-CoA → 2 acetyl-CoA  (peroxisome)
   Genes: A0A0A8LCC7_9SACH

27. acetyl-CoA C-acyltransferase (butanoyl-CoA) (r_2284), EC 2.3.1.16
   coenzyme A + 3-oxohexanoyl-CoA → acetyl-CoA + butanoyl-CoA  (peroxisome)
   Genes: A0A0A8LCC7_9SACH

28. peroxisomal acyl-CoA thioesterase (4:0) (r_2232), EC 3.1.2.2
   H2O + butanoyl-CoA → coenzyme A + H+ + butyrate  (peroxisome)
   Genes: A0A0A8L9G9_9SACH

29. acyl-CoA oxidase (butanoyl-CoA) (r_2236), EC 1.3.3.6
   oxygen + butanoyl-CoA → hydrogen peroxide + but-2-enoyl-CoA  (peroxisome)
   Genes: A0A0A8LCG2_9SACH

30. acetyl-CoA C-acyltransferase (hexanoyl-CoA) (r_2285), EC 2.3.1.16
   coenzyme A + 3-oxooctanoyl-CoA → acetyl-CoA + hexanoyl-CoA  (peroxisome)
   Genes: A0A0A8LCC7_9SACH

31. peroxisomal acyl-CoA thioesterase (6:0) (r_2233), EC 3.1.2.2
   H2O + hexanoyl-CoA → coenzyme A + H+ + hexanoate  (peroxisome)
   Genes: A0A0A8L9G9_9SACH

32. acyl-CoA oxidase (hexanoyl-CoA) (r_2237), EC 1.3.3.6
   oxygen + hexanoyl-CoA → hydrogen peroxide + trans-hex-2-enoyl-CoA  (peroxisome)
   Genes: A0A0A8LCG2_9SACH

33. acetyl-CoA C-acyltransferase (stearoyl-CoA) (r_2286), EC 2.3.1.16
   coenzyme A + 3-oxoicosanoyl-CoA → acetyl-CoA + stearoyl-CoA  (peroxisome)
   Genes: A0A0A8LCC7_9SACH

34. acyl-CoA oxidase (octadecanoyl-CoA) (r_0124), EC 1.3.3.6
   oxygen + stearoyl-CoA → hydrogen peroxide + trans-octadec-2-enoyl-CoA  (peroxisome)
   Genes: A0A0A8LCG2_9SACH

35. peroxisomal acyl-CoA thioesterase (r_0849), EC 3.1.2.2
   H2O + stearoyl-CoA → coenzyme A + H+ + stearate  (peroxisome)
   Genes: A0A0A8L9G9_9SACH

36. acetyl-CoA C-acyltransferase (icosanoyl-CoA) (r_2287), EC 2.3.1.16
   coenzyme A + 3-oxodocosanoyl-CoA → acetyl-CoA + icosanoyl-CoA  (peroxisome)
   Genes: A0A0A8LCC7_9SACH

37. acyl-CoA oxidase (icosanoyl-CoA) (r_2239), EC 1.3.3.6
   oxygen + icosanoyl-CoA → hydrogen peroxide + trans-icos-2-enoyl-CoA  (peroxisome)
   Genes: A0A0A8LCG2_9SACH

38. acetyl-CoA C-acyltransferase (docosanoyl-CoA) (r_2288), EC 2.3.1.16
   coenzyme A + 3-oxotetracosanoyl-CoA → acetyl-CoA + docosanoyl-CoA  (peroxisome)
   Genes: A0A0A8LCC7_9SACH

39. acyl-CoA oxidase (docosanoyl-CoA) (r_2240), EC 1.3.3.6
   oxygen + docosanoyl-CoA → hydrogen peroxide + trans-docos-2-enoyl-CoA  (peroxisome)
   Genes: A0A0A8LCG2_9SACH

40. acetyl-CoA C-acyltransferase (cis-tetradec-7-enoyl-CoA) (r_2289), EC 2.3.1.16
   coenzyme A + 3-oxo-cis-hexadec-9-enoyl-CoA → acetyl-CoA + cis-tetradec-7-enoyl-CoA  (peroxisome)
   Genes: A0A0A8LCC7_9SACH

41. acyl-CoA oxidase (cis-tetradec-7-enoyl-CoA) (r_2243), EC 1.3.3.6
   oxygen + cis-tetradec-7-enoyl-CoA → hydrogen peroxide + trans-2,cis-7-tetradecadienoyl-CoA  (peroxisome)
   Genes: A0A0A8LCG2_9SACH

42. acetyl-CoA C-acyltransferase (cis-dodec-5-enoyl-CoA) (r_2290), EC 2.3.1.16
   coenzyme A + 3-oxo-cis-tetradec-7-enoyl-CoA → acetyl-CoA + cis-dodec-5-enoyl-CoA  (peroxisome)
   Genes: A0A0A8LCC7_9SACH

43. acyl-CoA oxidase (cis-dodec-5-enoyl-CoA) (r_2244), EC 1.3.3.6
   oxygen + cis-dodec-5-enoyl-CoA → hydrogen peroxide + trans-2,cis-5-dodecadienoyl-CoA  (peroxisome)
   Genes: A0A0A8LCG2_9SACH

44. acetyl-CoA C-acyltransferase (cis-dec-3-enoyl-CoA) (r_2291), EC 2.3.1.16
   coenzyme A + 3-oxo-cis-dodec-5-enoyl-CoA → acetyl-CoA + cis-dec-3-enoyl-CoA  (peroxisome)
   Genes: A0A0A8LCC7_9SACH

45. acetyl-CoA C-acyltransferase (cis-hexadec-7-enoyl-CoA) (r_2292), EC 2.3.1.16
   coenzyme A + 3-oxo-cis-octadec-9-enoyl-CoA → acetyl-CoA + cis-hexadec-7-enoyl-CoA  (peroxisome)
   Genes: A0A0A8LCC7_9SACH

46. acyl-CoA oxidase (cis-hexadec-7-enoyl-CoA) (r_2246), EC 1.3.3.6
   oxygen + cis-hexadec-7-enoyl-CoA → hydrogen peroxide + trans-2,cis-7-hexadecadienoyl-CoA  (peroxisome)
   Genes: A0A0A8LCG2_9SACH

47. acetyl-CoA C-acyltransferase (cis-tetradec-5-enoyl-CoA) (r_2293), EC 2.3.1.16
   coenzyme A + 3-oxo-cis-hexadec-7-enoyl-CoA → acetyl-CoA + cis-tetradec-5-enoyl-CoA  (peroxisome)
   Genes: A0A0A8LCC7_9SACH

48. acyl-CoA oxidase (cis-tetradec-5-enoyl-CoA) (r_2247), EC 1.3.3.6
   oxygen + cis-tetradec-5-enoyl-CoA → hydrogen peroxide + trans-2,cis-5-tetradecadienoyl-CoA  (peroxisome)
   Genes: A0A0A8LCG2_9SACH

49. acetyl-CoA C-acyltransferase (cis-dodec-3-enoyl-CoA) (r_2294), EC 2.3.1.16
   coenzyme A + 3-oxo-cis-tetradec-5-enoyl-CoA → acetyl-CoA + cis-dodec-3-enoyl-CoA  (peroxisome)
   Genes: A0A0A8LCC7_9SACH

50. trans-2-enoyl-CoA reductase (n-C14:0CoA) (r_2175), EC 1.3.1.93
   H+ + NADPH + trans-tetradec-2-enoyl-CoA → myristoyl-CoA + NADP(+)  (endoplasmic reticulum membrane)
   Genes: A0A0A8L1V5_9SACH

51. trans-2-enoyl-CoA reductase (n-C16:0CoA) (r_2176), EC 1.3.1.93
   H+ + NADPH + trans-hexadec-2-enoyl-CoA → palmitoyl-CoA + NADP(+)  (endoplasmic reticulum membrane)
   Genes: A0A0A8L1V5_9SACH

52. elongase II (3-oxooctadecanoyl-CoA) (No1) (r_2156No1)
   malonyl-CoA [endoplasmic reticulum membrane] + H+ [endoplasmic reticulum membrane] + palmitoyl-CoA [endoplasmic reticulum membrane] + 3.8052e-05 prot_A0A0A8L3X9 [cytoplasm] → carbon dioxide [endoplasmic reticulum membrane] + coenzyme A [endoplasmic reticulum membrane] + 3-oxooctadecanoyl-CoA [endoplasmic reticulum membrane]
   Genes: A0A0A8L3X9_9SACH

53. palmitoyl-CoA desaturase (n-C16:0CoA -> n-C16:1CoA), ER membrane (No1) (r_2182No1)
   H+ [endoplasmic reticulum membrane] + palmitoyl-CoA [endoplasmic reticulum membrane] + oxygen [endoplasmic reticulum membrane] + NADH [endoplasmic reticulum membrane] + 0.00055556 prot_A0A0A8L8H5 [cytoplasm] → 2 H2O [endoplasmic reticulum membrane] + palmitoleoyl-CoA(4-) [endoplasmic reticulum membrane] + NAD [endoplasmic reticulum membrane]
   Genes: A0A0A8L8H5_9SACH

54. trans-2-enoyl-CoA reductase (n-C18:0CoA) (r_2177), EC 1.3.1.93
   H+ + NADPH + trans-octadec-2-enoyl-CoA → stearoyl-CoA + NADP(+)  (endoplasmic reticulum membrane)
   Genes: A0A0A8L1V5_9SACH

55. elongase II or III (3-oxoicosanoyl-CoA) (arm) (arm_r_2157)
   malonyl-CoA + H+ + stearoyl-CoA → pmet_r_2157  (endoplasmic reticulum membrane)
   Genes: A0A0A8L3X9_9SACH or A0A0A8L2H0_9SACH

56. elongase II or III (3-oxoicosanoyl-CoA) (No1) (r_2157No1)
   3.8052e-05 prot_A0A0A8L3X9 [cytoplasm] + pmet_r_2157 [endoplasmic reticulum membrane] → carbon dioxide [endoplasmic reticulum membrane] + coenzyme A [endoplasmic reticulum membrane] + 3-oxoicosanoyl-CoA [endoplasmic reticulum membrane]
   Genes: A0A0A8L3X9_9SACH

57. elongase II or III (3-oxoicosanoyl-CoA) (No2) (r_2157No2)
   pmet_r_2157 [endoplasmic reticulum membrane] + 3.8052e-05 prot_A0A0A8L2H0 [cytoplasm] → carbon dioxide [endoplasmic reticulum membrane] + coenzyme A [endoplasmic reticulum membrane] + 3-oxoicosanoyl-CoA [endoplasmic reticulum membrane]
   Genes: A0A0A8L2H0_9SACH

58. stearoyl-CoA desaturase (n-C18:0CoA -> n-C18:1CoA), ER membrane (No1) (r_2183No1)
   H+ [endoplasmic reticulum membrane] + stearoyl-CoA [endoplasmic reticulum membrane] + oxygen [endoplasmic reticulum membrane] + NADH [endoplasmic reticulum membrane] + 0.00079365 prot_A0A0A8L8H5 [cytoplasm] → 2 H2O [endoplasmic reticulum membrane] + NAD [endoplasmic reticulum membrane] + oleoyl-CoA [endoplasmic reticulum membrane]
   Genes: A0A0A8L8H5_9SACH

59. trans-2-enoyl-CoA reductase (n-C20:0CoA) (r_2178), EC 1.3.1.93
   H+ + NADPH + trans-icos-2-enoyl-CoA → icosanoyl-CoA + NADP(+)  (endoplasmic reticulum membrane)
   Genes: A0A0A8L1V5_9SACH

60. elongase II or III (3-oxodocosanoyl-CoA) (arm) (arm_r_2158)
   malonyl-CoA + H+ + icosanoyl-CoA → pmet_r_2158  (endoplasmic reticulum membrane)
   Genes: A0A0A8L3X9_9SACH or A0A0A8L2H0_9SACH

61. elongase II or III (3-oxodocosanoyl-CoA) (No1) (r_2158No1)
   3.8052e-05 prot_A0A0A8L3X9 [cytoplasm] + pmet_r_2158 [endoplasmic reticulum membrane] → carbon dioxide [endoplasmic reticulum membrane] + coenzyme A [endoplasmic reticulum membrane] + 3-oxodocosanoyl-CoA [endoplasmic reticulum membrane]
   Genes: A0A0A8L3X9_9SACH

62. elongase II or III (3-oxodocosanoyl-CoA) (No2) (r_2158No2)
   3.8052e-05 prot_A0A0A8L2H0 [cytoplasm] + pmet_r_2158 [endoplasmic reticulum membrane] → carbon dioxide [endoplasmic reticulum membrane] + coenzyme A [endoplasmic reticulum membrane] + 3-oxodocosanoyl-CoA [endoplasmic reticulum membrane]
   Genes: A0A0A8L2H0_9SACH

63. trans-2-enoyl-CoA reductase (n-C22:0CoA) (r_2179), EC 1.3.1.93
   H+ + NADPH + trans-docos-2-enoyl-CoA → docosanoyl-CoA + NADP(+)  (endoplasmic reticulum membrane)
   Genes: A0A0A8L1V5_9SACH

64. elongase II or III (3-oxotetracosanoyl-CoA) (arm) (arm_r_2159)
   malonyl-CoA + H+ + docosanoyl-CoA → pmet_r_2159  (endoplasmic reticulum membrane)
   Genes: A0A0A8L3X9_9SACH or A0A0A8L2H0_9SACH

65. elongase II or III (3-oxotetracosanoyl-CoA) (No1) (r_2159No1)
   3.8052e-05 prot_A0A0A8L3X9 [cytoplasm] + pmet_r_2159 [endoplasmic reticulum membrane] → carbon dioxide [endoplasmic reticulum membrane] + coenzyme A [endoplasmic reticulum membrane] + 3-oxotetracosanoyl-CoA [endoplasmic reticulum membrane]
   Genes: A0A0A8L3X9_9SACH

66. elongase II or III (3-oxotetracosanoyl-CoA) (No2) (r_2159No2)
   3.8052e-05 prot_A0A0A8L2H0 [cytoplasm] + pmet_r_2159 [endoplasmic reticulum membrane] → carbon dioxide [endoplasmic reticulum membrane] + coenzyme A [endoplasmic reticulum membrane] + 3-oxotetracosanoyl-CoA [endoplasmic reticulum membrane]
   Genes: A0A0A8L2H0_9SACH

67. trans-2-enoyl-CoA reductase (n-C24:0CoA) (r_2180), EC 1.3.1.93
   H+ + NADPH + trans-tetracos-2-enoyl-CoA → tetracosanoyl-CoA + NADP(+)  (endoplasmic reticulum membrane)
   Genes: A0A0A8L1V5_9SACH

68. elongase III (3-oxohexacosanoyl-CoA) (No1) (r_2160No1)
   malonyl-CoA [endoplasmic reticulum membrane] + H+ [endoplasmic reticulum membrane] + tetracosanoyl-CoA [endoplasmic reticulum membrane] + 3.8052e-05 prot_A0A0A8L2H0 [cytoplasm] → carbon dioxide [endoplasmic reticulum membrane] + coenzyme A [endoplasmic reticulum membrane] + 3-oxohexacosanoyl-CoA [endoplasmic reticulum membrane]
   Genes: A0A0A8L2H0_9SACH

69. trans-2-enoyl-CoA reductase (n-C26:0CoA) (r_2181), EC 1.3.1.93
   H+ + NADPH + trans-hexacos-2-enoyl-CoA → NADP(+) + hexacosanoyl-CoA  (endoplasmic reticulum membrane)
   Genes: A0A0A8L1V5_9SACH

70. B-hydroxyacyl-CoA dehydratase (trans-tetradec-2-enoyl-CoA) (No1) (r_2168No1)
   (S)-3-hydroxytetradecanoyl-CoA [endoplasmic reticulum membrane] + 1.382e-10 prot_A0A0A8LD24 [cytoplasm] → H2O [endoplasmic reticulum membrane] + trans-tetradec-2-enoyl-CoA [endoplasmic reticulum membrane]
   Genes: A0A0A8LD24_9SACH

71. B-hydroxyacyl-CoA dehydratase (trans-tetradec-2-enoyl-CoA) (reversible) (No1) (r_2168_REVNo1)
   H2O [endoplasmic reticulum membrane] + trans-tetradec-2-enoyl-CoA [endoplasmic reticulum membrane] + 1.382e-10 prot_A0A0A8LD24 [cytoplasm] → (S)-3-hydroxytetradecanoyl-CoA [endoplasmic reticulum membrane]
   Genes: A0A0A8LD24_9SACH

72. B-hydroxyacyl-CoA dehydratase (trans-hexadec-2-enoyl-CoA) (No1) (r_2169No1)
   (S)-3-hydroxypalmitoyl-CoA [endoplasmic reticulum membrane] + 1.382e-10 prot_A0A0A8LD24 [cytoplasm] → H2O [endoplasmic reticulum membrane] + trans-hexadec-2-enoyl-CoA [endoplasmic reticulum membrane]
   Genes: A0A0A8LD24_9SACH

73. B-hydroxyacyl-CoA dehydratase (trans-hexadec-2-enoyl-CoA) (reversible) (No1) (r_2169_REVNo1)
   H2O [endoplasmic reticulum membrane] + trans-hexadec-2-enoyl-CoA [endoplasmic reticulum membrane] + 1.382e-10 prot_A0A0A8LD24 [cytoplasm] → (S)-3-hydroxypalmitoyl-CoA [endoplasmic reticulum membrane]
   Genes: A0A0A8LD24_9SACH

74. B-hydroxyacyl-CoA dehydratase (trans-octadec-2-enoyl-CoA) (No1) (r_2170No1)
   3-hydroxyoctadecanoyl-CoA [endoplasmic reticulum membrane] + 1.382e-10 prot_A0A0A8LD24 [cytoplasm] → H2O [endoplasmic reticulum membrane] + trans-octadec-2-enoyl-CoA [endoplasmic reticulum membrane]
   Genes: A0A0A8LD24_9SACH

75. B-hydroxyacyl-CoA dehydratase (trans-octadec-2-enoyl-CoA) (reversible) (No1) (r_2170_REVNo1)
   H2O [endoplasmic reticulum membrane] + trans-octadec-2-enoyl-CoA [endoplasmic reticulum membrane] + 1.382e-10 prot_A0A0A8LD24 [cytoplasm] → 3-hydroxyoctadecanoyl-CoA [endoplasmic reticulum membrane]
   Genes: A0A0A8LD24_9SACH

76. B-hydroxyacyl-CoA dehydratase (trans-icos-2-enoyl-CoA) (No1) (r_2171No1)
   3-hydroxyicosanoyl-CoA [endoplasmic reticulum membrane] + 1.382e-10 prot_A0A0A8LD24 [cytoplasm] → H2O [endoplasmic reticulum membrane] + trans-icos-2-enoyl-CoA [endoplasmic reticulum membrane]
   Genes: A0A0A8LD24_9SACH

77. B-hydroxyacyl-CoA dehydratase (trans-icos-2-enoyl-CoA) (reversible) (No1) (r_2171_REVNo1)
   H2O [endoplasmic reticulum membrane] + trans-icos-2-enoyl-CoA [endoplasmic reticulum membrane] + 1.382e-10 prot_A0A0A8LD24 [cytoplasm] → 3-hydroxyicosanoyl-CoA [endoplasmic reticulum membrane]
   Genes: A0A0A8LD24_9SACH

78. B-hydroxyacyl-CoA dehydratase (trans-docos-2-enoyl-CoA) (No1) (r_2172No1)
   3-hydroxydocosanoyl-CoA [endoplasmic reticulum membrane] + 1.382e-10 prot_A0A0A8LD24 [cytoplasm] → H2O [endoplasmic reticulum membrane] + trans-docos-2-enoyl-CoA [endoplasmic reticulum membrane]
   Genes: A0A0A8LD24_9SACH

79. B-hydroxyacyl-CoA dehydratase (trans-docos-2-enoyl-CoA) (reversible) (No1) (r_2172_REVNo1)
   H2O [endoplasmic reticulum membrane] + trans-docos-2-enoyl-CoA [endoplasmic reticulum membrane] + 1.382e-10 prot_A0A0A8LD24 [cytoplasm] → 3-hydroxydocosanoyl-CoA [endoplasmic reticulum membrane]
   Genes: A0A0A8LD24_9SACH

80. B-hydroxyacyl-CoA dehydratase (trans-tetracos-2-enoyl-CoA) (No1) (r_2173No1)
   3-hydroxytetracosanoyl-CoA [endoplasmic reticulum membrane] + 1.382e-10 prot_A0A0A8LD24 [cytoplasm] → H2O [endoplasmic reticulum membrane] + trans-tetracos-2-enoyl-CoA [endoplasmic reticulum membrane]
   Genes: A0A0A8LD24_9SACH

81. B-hydroxyacyl-CoA dehydratase (trans-tetracos-2-enoyl-CoA) (reversible) (No1) (r_2173_REVNo1)
   H2O [endoplasmic reticulum membrane] + trans-tetracos-2-enoyl-CoA [endoplasmic reticulum membrane] + 1.382e-10 prot_A0A0A8LD24 [cytoplasm] → 3-hydroxytetracosanoyl-CoA [endoplasmic reticulum membrane]
   Genes: A0A0A8LD24_9SACH

82. B-hydroxyacyl-CoA dehydratase (trans-hexacos-2-enoyl-CoA) (No1) (r_2174No1)
   (S)-3-hydroxyhexacosanoyl-CoA [endoplasmic reticulum membrane] + 1.382e-10 prot_A0A0A8LD24 [cytoplasm] → H2O [endoplasmic reticulum membrane] + trans-hexacos-2-enoyl-CoA [endoplasmic reticulum membrane]
   Genes: A0A0A8LD24_9SACH

83. B-hydroxyacyl-CoA dehydratase (trans-hexacos-2-enoyl-CoA) (reversible) (No1) (r_2174_REVNo1)
   H2O [endoplasmic reticulum membrane] + trans-hexacos-2-enoyl-CoA [endoplasmic reticulum membrane] + 1.382e-10 prot_A0A0A8LD24 [cytoplasm] → (S)-3-hydroxyhexacosanoyl-CoA [endoplasmic reticulum membrane]
   Genes: A0A0A8LD24_9SACH